Cardiolipin Biosynthesis CL(i-12:0/i-12:0/i-21:0/24:0) (SMP0376579)

Organism: Homo sapiens
Category: Metabolite Pathway / Metabolic

Summary:
Cardiolipin (CL) is an important component of the inner mitochondrial membrane where it constitutes about 20% of the total lipid composition. It is essential for the optimal function of numerous enzymes that are involved in mitochondrial energy metabolism (Wikipedia). Cardiolipin biosynthesis occurs mainly in the mitochondria, but there also exists an alternative synthesis route for CDP-diacylglycerol that takes place in the endoplasmic reticulum. This second route may supplement this pathway. All membrane-localized enzymes are coloured dark green in the image. First, dihydroxyacetone phosphate (or glycerone phosphate) from glycolysis is used by the cytosolic enzyme glycerol-3-phosphate dehydrogenase [NAD(+)] to synthesize sn-glycerol 3-phosphate. Second, the mitochondrial outer membrane enzyme glycerol-3-phosphate acyltransferase esterifies an acyl-group to the sn-1 position of sn-glycerol 3-phosphate to form 1-acyl-sn-glycerol 3-phosphate (lysophosphatidic acid or LPA). Third, the enzyme 1-acyl-sn-glycerol-3-phosphate acyltransferase converts LPA into phosphatidic acid (PA or 1,2-diacyl-sn-glycerol 3-phosphate) by esterifying an acyl-group to the sn-2 position of the glycerol backbone. PA is then transferred to the inner mitochondrial membrane to continue cardiolipin synthesis. Fourth, magnesium-dependent phosphatidate cytidylyltransferase catalyzes the conversion of PA into CDP-diacylglycerol. Fifth, CDP-diacylglycerol--glycerol-3-phosphate 3-phosphatidyltransferase synthesizes phosphatidylglycerophosphate (PGP). Sixth, phosphatidylglycerophosphatase and protein-tyrosine phosphatase dephosphorylates PGP to form phosphatidylglycerol (PG). Last, cardiolipin synthase catalyzes the synthesis of cardiolipin by transferring a phosphatidyl group from a second CDP-diacylglycerol to PG. It requires a divalent metal cation cofactor.

Proteins:
Glycerol-3-phosphate dehydrogenase [NAD(+)], cytoplasmic (GPD1, P21695); 1-Acyl-sn-glycerol-3-phosphate acyltransferase epsilon (AGPAT5, Q9NUQ2); Phosphatidate cytidylyltransferase 2 (CDS2, O95674); CDP-diacylglycerol--glycerol-3-phosphate 3-phosphatidyltransferase, mitochondrial (PGS1, Q32NB8); Phosphatidylglycerophosphatase and protein-tyrosine phosphatase 1 (PTPMT1, Q8WUK0); Cardiolipin synthase (CRLS1, Q9UJA2); Glycerol-3-phosphate acyltransferase

Genes in the diagram:
GPAM

Metabolites:
CDP-DG(i-12:0/i-12:0); Coenzyme A; Cytidine monophosphate; Cytidine triphosphate; Dihydroxyacetone phosphate; Glycerol 3-phosphate; Hydrogen Ion; Isododecanoyl-CoA; LysoPA(i-12:0/0:0); NAD; NADH; PA(i-12:0/i-12:0); PG(16:0/16:0); PGP(i-12:0/i-12:0); Phosphate; Pyrophosphate; Water

Reactions among these elements:
1. Dihydroxyacetone phosphate + NADH => Glycerol 3-phosphate + NAD; catalysed by Glycerol-3-phosphate dehydrogenase [NAD(+)], cytoplasmic (GPD1)
2. Isododecanoyl-CoA + Glycerol 3-phosphate => Coenzyme A + LysoPA(i-12:0/0:0); catalysed by Glycerol-3-phosphate acyltransferase (GPAM)
3. LysoPA(i-12:0/0:0) + Isododecanoyl-CoA => PA(i-12:0/i-12:0) + Coenzyme A; catalysed by 1-Acyl-sn-glycerol-3-phosphate acyltransferase epsilon (AGPAT5)
4. Cytidine triphosphate + PA(i-12:0/i-12:0) => Pyrophosphate + CDP-DG(i-12:0/i-12:0); catalysed by Phosphatidate cytidylyltransferase 2 (CDS2)
5. CDP-DG(i-12:0/i-12:0) + Glycerol 3-phosphate => PGP(i-12:0/i-12:0) + Cytidine monophosphate; catalysed by CDP-diacylglycerol--glycerol-3-phosphate 3-phosphatidyltransferase, mitochondrial (PGS1)

References:
PMID 16678169, PMID 21173190, PMID 22409430, PMID 18238778, PMID 16460752, PMID 24549054, PMID 7772607, PMID 14702039, PMID 17974005